Pathway: Lysine degradation - Blattabacterium sp. (Blatta orientalis)
KEGG pathway bbq00310
Organism: Blattabacterium sp. (Blatta orientalis) (Prokaryotes > Bacteria > Bacteroidota > Blattabacterium)
Projected from a reference pathway through KEGG orthologs, so not all of it need apply to this organism.
Class: Metabolism > Amino acid metabolism

Reactions
  5-Oxopentanoate <=> Glutarate. 5-Oxopentanoate + NAD+ + H2O <=> Glutarate + NADH + H+ (R02401, EC 1.2.1.20). Catalysed by succinate-semialdehyde dehydrogenase / glutarate-semialdehyde dehydrogenase: BLBBOR_118.
  [Dihydrolipoyllysine-residue succinyltransferase] S-glutaryldihydrolipoyllysine => Glutaryl-CoA. Glutaryl-CoA + Enzyme N6-(dihydrolipoyl)lysine <=> CoA + [Dihydrolipoyllysine-residue succinyltransferase] S-glutaryldihydrolipoyllysine (R02571, EC 2.3.1.61). Catalysed by 2-oxoglutarate dehydrogenase E2 component (dihydrolipoamide succinyltransferase): BLBBOR_591, BLBBOR_012.
  Enzyme N6-(dihydrolipoyl)lysine => Enzyme N6-(lipoyl)lysine. Enzyme N6-(dihydrolipoyl)lysine + NAD+ <=> Enzyme N6-(lipoyl)lysine + NADH + H+ (R07618, EC 1.8.1.4). Catalysed by dihydrolipoyl dehydrogenase: BLBBOR_218, BLBBOR_151.
